pso_input (HerbertYao/algal-pcFBA): Reactions with no subsystem (part 3 of 32)
Organism: Chlamydomonas reinhardtii
10918 reactions and 379 genes.

reaction | equation | compartment | EC | gene rule | PMID
NanoG0761_chl | ATP C10H12N5O13P3 [H] + CoA [H] + c140 [H] + 4.2735 enzyme_NanoG0761_chl → Diphosphate [H] + AMP C10H12N5O7P [H] + c140coa [H] + 4.2735 enzyme_NanoG0761_chl_rev | several | - | Cre13.g586000.t1.2 or Cre03.g182050.t1.2 or Cre13.g586000.t1.2 or Cre06.g299800.t1.2 | -
NanoG0985_chl | c140coa + glyl3p → CoA + 1-tetradecanoyl-sn-glycerol 3-phosphate | H | - | - | -
NanoG0911_chl | c140acp [H] + 1-tetradecanoyl-sn-glycerol 3-phosphate [H] + 4.2735 enzyme_NanoG0911_chl → acp [H] + 1,2-ditetradecanoyl-sn-glycerol 3-phosphate [H] + 4.2735 enzyme_NanoG0911_chl_rev | several | - | Cre17.g707300.t1.2 | -
NanoG0892_chl | H2O [H] + 1,2-ditetradecanoyl-sn-glycerol 3-phosphate [H] + 4.2735 enzyme_NanoG0892_chl → Phosphate [H] + dag140 [H] + 4.2735 enzyme_NanoG0892_chl_rev | several | - | Cre05.g230900.t1.1 | -
NanoG0973_chl | dag140 [H] + UDPgalactose [H] + 4.2735 enzyme_NanoG0973_chl → H+ [H] + UDP C9H11N2O12P2 [H] + mgdg140 [H] + 4.2735 enzyme_NanoG0973_chl_rev | several | - | Cre13.g585301.t1.1 | -
NanoG1693_chl | 2 mgdg140 [H] + 4.2735 enzyme_NanoG1693_chl → dag140 [H] + dgdg140 [H] + 4.2735 enzyme_NanoG1693_chl_rev | several | - | Cre13.g583600.t1.2 | -
dag140_c_chl | dag140 [H] → dag140 [E] | several | - | - | -
NanoG0961_chl | mgdg140 [H] + UDPgalactose [H] + 4.2735 enzyme_NanoG0961_chl → H+ [H] + UDP C9H11N2O12P2 [H] + dgdg140 [H] + 4.2735 enzyme_NanoG0961_chl_rev | several | - | Cre13.g583600.t1.2 | -
Tr_c140h_c_chl | c140 [H] ⇌ c140 [E] | several | - | - | -
NanoG1004_chl | c140acp + glyl3p → acp + 1-tetradecanoyl-sn-glycerol 3-phosphate | H | - | - | -
NanoG0787_chl | H+ [H] + mylacp [H] + btacp [H] + 4.2735 enzyme_NanoG0787_chl → CO2 [H] + acp [H] + 3ohacp [H] + 4.2735 enzyme_NanoG0787_chl_rev | several | - | Cre07.g335300.t1.2 | -
NanoG0747_chl | H+ [H] + NADPH [H] + h2eacp [H] + 4.2735 enzyme_NanoG0747_chl → NADP+ [H] + hoylacp [H] + 4.2735 enzyme_NanoG0747_chl_rev | several | - | Cre06.g294950.t1.1 | -
Tr_AKGMALth_c_chl | mal_l [H] + akg [E] ⇌ akg [H] + mal_l [E] | several | - | - | -
NanoG1613_chl | akg [H] + O2 [H] + pn6mlys__L [H] + 4.2735 enzyme_NanoG1613_chl → succ [H] + CO2 [H] + fald [H] + plys__L [H] + 4.2735 enzyme_NanoG1613_chl_rev | several | - | Cre07.g356600.t1.2 | -
Tr_mal_L[h]-[H] | L-Malate [cytosol] ⇌ mal_l [E] | several | - | - | -
Tr_leu-l_chl | L-Leucine [H] → L-Leucine [E] | several | - | - | -
Tr_leu_L[h]-[H] | H+ [H] + L-Leucine [E] → H+ [cytosol] + L-Leucine [cytosol] | several | - | - | -
Tr_val-l_chl | L-Valine [H] → L-Valine [E] | several | - | - | -
Tr_val_L[h]-[H] | H+ [H] + L-Valine [E] → H+ [cytosol] + L-Valine [cytosol] | several | - | - | -
R02735_h_chl: LL-2,6-Diaminoheptanedioate 2-epimerase | dap ⇌ mdap | H | - | - | -
R00451_h_chl: meso-2,6-Diaminoheptanedioate carboxy-lyase | mdap ⇌ CO2 + lys__L | H | - | - | -
Tr_lys-l_chl | lys__L [H] → lys__L [E] | several | - | - | -
Tr_SO3t_h_chl | so3 [E] ⇌ so3 [H] | several | - | - | -
Tr_hso3[h]-[H] | HSO3- [cytosol] ⇌ H+ [H] + so3 [H] | several | - | - | -
Tr_ile-l_chl | L-Isoleucine [H] → L-Isoleucine [E] | several | - | - | -
Tr_ile_L[h]-[H] | H+ [H] + L-Isoleucine [E] → H+ [cytosol] + L-Isoleucine [cytosol] | several | - | - | -
@Chl_ACts_s_chl | ac [H] → ac [compartment S] | several | - | - | -
NanoG1391_chl | H+ [H] + Selenocysteine [H] + pydxin5p [H] + 4.2735 enzyme_NanoG1391_chl → seln [H] + L-Alanine [H] + pydxal5p [H] + 4.2735 enzyme_NanoG1391_chl_rev | several | - | Cre12.g525650.t1.2 | -
NanoG0090_chl | L-Cysteine [H] + O2 [H] + 4.2735 enzyme_NanoG0090_chl → H+ [H] + 3-Sulfino-L-alanine [H] + 4.2735 enzyme_NanoG0090_chl_rev | several | - | Cre03.g174400.t1.2 | -
Tr_3salat_c_chl | 3-Sulfino-L-alanine [H] ⇌ 3-Sulfino-L-alanine [E] | several | - | - | -
Tr_H2St_h_chl | h2s [H] ⇌ h2s [E] | several | - | - | -
NanoG1597_chl | 3 H+ [H] + 2 fdxr [H] + NADH [H] + 4.2735 enzyme_NanoG1597_chl → 2 fdxo [H] + NAD+ [H] + 2 h2 [H] + 4.2735 enzyme_NanoG1597_chl_rev | several | - | Cre03.g199800.t1.1 | -
Tr_H2t_h_chl | h2 [E] ⇌ h2 [H] | several | - | - | -
NanoG0012_chl | L-Glutamine [H] + H2O [H] + 4.2735 enzyme_NanoG0012_chl → L-Glutamate [H] + H+ [H] + Ammonia [H] + 4.2735 enzyme_NanoG0012_chl_rev | several | - | Cre01.g028450.t1.2 or Cre12.g514050.t1.2 or Cre06.g277100.t1.2 or Cre08.g358580.t1.1 or Cre07.g321050.t1.1 or Cre02.g092900.t1.2 or Cre01.g004300.t1.2 or Cre10.g425300.t1.1 | -
NanoG1708_chl | oaa + H+ + NADPH → NADP+ + mal_l | H | - | - | -
R00344_h_chl: Pyruvate:carbon-dioxide ligase (ADP-forming) | oaa + ADP C10H12N5O10P2 + Phosphate → ATP C10H12N5O13P3 + pyr + hco3 | H | - | - | -
NanoG1591_chl | H+ [H] + hco3 [H] + 4.2735 enzyme_NanoG1591_chl → H2O [H] + CO2 [H] + 4.2735 enzyme_NanoG1591_chl_rev | several | - | Cre04.g223050.t1.2 or Cre09.g415850.t1.2 or Cre03.g197750.t1.2 | -
NanoG1707_chl | oaa + Phosphate → H2O + CO2 + pep | H | - | - | -
NanoG0136_chl | H2O [H] + pser [H] + 4.2735 enzyme_NanoG0136_chl → Phosphate [H] + L-Serine [H] + 4.2735 enzyme_NanoG0136_chl_rev | several | - | Cre12.g499900.t1.2 or Cre04.g217959.t1.1 | -
NanoG0125_chl | L-Serine [H] + 4.2735 enzyme_NanoG0125_chl → D-Serine [H] + 4.2735 enzyme_NanoG0125_chl_rev | several | - | Cre06.g278101.t1.1 | -
NanoG0126_chl | L-Serine [H] + 4.2735 enzyme_NanoG0126_chl → H+ [H] + Ammonia [H] + pyr [H] + 4.2735 enzyme_NanoG0126_chl_rev | several | - | Cre06.g278101.t1.1 | -
NanoG0409_chl | 3pg [H] + 4.2735 enzyme_NanoG0409_chl ⇌ 2pg [H] + 4.2735 enzyme_NanoG0409_chl_rev | several | - | Cre03.g166950.t1.2 or Cre03.g182300.t1.1 or Cre02.g102500.t1.1 | -
NanoG0412_chl | ATP C10H12N5O13P3 [H] + 3pg [H] + 4.2735 enzyme_NanoG0412_chl ⇌ ADP C10H12N5O10P2 [H] + dpg [H] + 4.2735 enzyme_NanoG0412_chl_rev | several | - | Cre11.g467770.t1.1 | -
NanoG0589_chl | H2O [H] + CO2 [H] + r15dp [H] + 4.2735 enzyme_NanoG0589_chl → 2 H+ [H] + 2 3pg [H] + 4.2735 enzyme_NanoG0589_chl_rev | several | - | rbcL [ChreCp049] and Cre02.g120150.t1.2 | -
NanoG1336_chl | D-Ribulose 5-phosphate [H] + 4.2735 enzyme_NanoG1336_chl → H+ [H] + for [H] + dhbutp [H] + 4.2735 enzyme_NanoG1336_chl_rev | several | - | Cre05.g234657.t1.1 or Cre14.g620350.t1.2 or Cre09.g393900.t2.1 | -
NanoG1326_chl | aribapyrd [H] + dhbutp [H] + 4.2735 enzyme_NanoG1326_chl → H+ [H] + Phosphate [H] + 2 H2O [H] + dmlz [H] + 4.2735 enzyme_NanoG1326_chl_rev | several | - | Cre16.g675850.t1.2 | -
NanoG1321_chl | H+ [H] + 2 dmlz [H] + 4.2735 enzyme_NanoG1321_chl → aribapyrd [H] + Riboflavin C17H20N4O6 [H] + 4.2735 enzyme_NanoG1321_chl_rev | several | - | Cre06.g296600.t1.2 or Cre16.g652100.t1.2 | -
NanoG1330_chl | ATP C10H12N5O13P3 [H] + Riboflavin C17H20N4O6 [H] + 4.2735 enzyme_NanoG1330_chl → H+ [H] + ADP C10H12N5O10P2 [H] + FMN C17H19N4O9P [H] + 4.2735 enzyme_NanoG1330_chl_rev | several | - | Cre06.g311600.t1.2 | -
NanoG1328_chl | 2 H+ [H] + ATP C10H12N5O13P3 [H] + FMN C17H19N4O9P [H] + 4.2735 enzyme_NanoG1328_chl → Diphosphate [H] + FAD [H] + 4.2735 enzyme_NanoG1328_chl_rev | several | - | Cre13.g592500.t1.1 or Cre06.g311600.t1.2 | -
NanoG1332_chl | 2 H+ + NADPH + FMN C17H19N4O9P → NADP+ + Reduced FMN | H | - | - | -
NanoG1266_chl | Reduced FMN + 2 ciida → 3 H+ + FMN C17H19N4O9P + 2 cida | H | - | - | -
Tr_FORthi_c_chl | H+ [H] + for [H] + 4.2735 enzyme_Tr_FORthi_c_chl ⇌ H+ [E] + for [E] + 4.2735 enzyme_Tr_FORthi_c_chl_rev | several | - | Cre06.g309000.t1.2 | -
Tr_for[h]-[H] | Formate [cytosol] ⇌ for [E] | several | - | - | -
NA1th_chl | Sodium [E] ⇌ Sodium [H] | several | - | - | -
Tr_AMPt_h_chl | AMP C10H12N5O7P [H] ⇌ AMP C10H12N5O7P [E] | several | - | - | -
Tr_c204h_c_chl | c204(6) [H] ⇌ c204(6) [E] | several | - | - | -
Tr_COAt_h_chl | CoA [E] ⇌ CoA [H] | several | - | - | -
Tr_cobT_h_chl | cob2 [E] ⇌ cob2 [H] | several | - | - | -
Tr_FADH2t_h_chl | FADH2 [E] ⇌ FADH2 [H] | several | - | - | -
Tr_FADt_h_chl | FAD [E] ⇌ FAD [H] | several | - | - | -
Tr_NADHth_chl | NADH [E] ⇌ NADH [H] | several | - | - | -
Tr_NADPHth_chl | NADPH [H] → NADPH [E] | several | - | - | -
Tr_NADPth_chl | NADP+ [E] ⇌ NADP+ [H] | several | - | - | -
Tr_NADth_chl | NAD+ [E] → NAD+ [H] | several | - | - | -
Tr_NH4t_h_chl | H+ [E] + Ammonia [E] ⇌ H+ [H] + Ammonia [H] | several | - | - | -
Tr_O2thr_h_chl | O2 [E] ⇌ O2 [H] | several | - | - | -
Tr_ORNt_h_chl | orn [E] ⇌ orn [H] | several | - | - | -
Tr_h[h]-[H] | H+ [cytosol] ⇌ H+ [E] | several | - | - | -
Tr_na1[h]-[H] | Sodium [cytosol] ⇌ Sodium [E] | several | - | - | -
Tr_pi[h]-[H] | Phosphate [cytosol] ⇌ Phosphate [E] | several | - | - | -
Tr_accoa[h]-[H] | Acetyl-CoA [cytosol] ⇌ Acetyl-CoA [E] | several | - | - | -
Tr_coa[h]-[H] | CoA [cytosol] ⇌ CoA [E] | several | - | - | -
Tr_ac[h]-[H] | Acetate [cytosol] ⇌ ac [E] | several | - | - | -
Tr_ACt_h_chl | ac [E] → ac [H] | several | - | - | -
Tr_adp[h]-[H] | ADP [cytosol] ⇌ ADP C10H12N5O10P2 [E] | several | - | - | -
Tr_akg[h]-[H] | 2-Oxoglutarate [cytosol] ⇌ akg [E] | several | - | - | -
Tr_amet[h]-[H] | S-Adenosyl-L-methionine [cytosol] ⇌ amet [E] | several | - | - | -
Tr_amp[h]-[H] | AMP [cytosol] ⇌ AMP C10H12N5O7P [E] | several | - | - | -
Tr_asp_L[h]-[H] | L-Aspartate [cytosol] → L-Aspartate [E] | several | - | - | -
Tr_ASPt_h_chl | H+ [E] + L-Aspartate [E] → L-Aspartate [H] + H+ [H] | several | - | - | -
Tr_atp[h]-[H] | ATP [cytosol] ⇌ ATP C10H12N5O13P3 [E] | several | - | - | -
Tr_ctp[h]-[H] | CTP [cytosol] ⇌ CTP C9H12N3O14P3 [E] | several | - | - | -
Tr_cys_L[h]-[H] | L-Cysteine [cytosol] → L-Cysteine [E] | several | - | - | -
Tr_CYSt_h_chl | L-Cysteine [E] → L-Cysteine [H] | several | - | - | -
Tr_dhap[h]-[H] | Dihydroxyacetone phosphate [cytosol] ⇌ dhap [E] | several | - | - | -
Tr_fadh2[h]-[H] | FADH2 [E] → FADH2 [cytosol] | several | - | - | -
Tr_fad[h]-[H] | FAD [cytosol] ⇌ FAD [E] | several | - | - | -
Tr_fe2[h]-[H] | Fe2+ [cytosol] ⇌ fe2 [E] | several | - | - | -
Tr_gal[h]-[H] | D-Galactose [cytosol] ⇌ gal [E] | several | - | - | -
Tr_GALt_h_chl | H+ [E] + gal [E] + 4.2735 enzyme_Tr_GALt_h_chl ⇌ H+ [H] + gal [H] + 4.2735 enzyme_Tr_GALt_h_chl_rev | several | - | Cre03.g154500.t1.2 | -
NanoG0394_chl | ATP C10H12N5O13P3 [H] + gal [H] + 4.2735 enzyme_NanoG0394_chl → H+ [H] + ADP C10H12N5O10P2 [H] + Alpha-D-Galactose 1-phosphate [H] + 4.2735 enzyme_NanoG0394_chl_rev | several | - | Cre17.g732300.t1.2 | -
Tr_gln_L[h]-[H] | L-Glutamine [cytosol] → L-Glutamine [E] | several | - | - | -
Tr_GLNt_h_chl | H+ [E] + L-Glutamine [E] + 4.2735 enzyme_Tr_GLNt_h_chl → L-Glutamine [H] + H+ [H] + 4.2735 enzyme_Tr_GLNt_h_chl_rev | several | - | Cre13.g572200.t1.2 | -
Tr_glu_L[h]-[H] | L-Glutamate [cytosol] + H+ [cytosol] → H+ [H] + L-Glutamate [E] | several | - | - | -
Tr_GLUth_h_chl | L-Glutamate [E] → L-Glutamate [H] | several | - | - | -
Tr_glyc3p[h]-[H] | Glycerol 3-phosphate [cytosol] ⇌ glyl3p [E] | several | - | - | -
Tr_gly[h]-[H] | Glycine [cytosol] → gly [E] | several | - | - | -
Tr_GLYt_h_chl | H+ [E] + gly [E] + 4.2735 enzyme_Tr_GLYt_h_chl → H+ [H] + gly [H] + 4.2735 enzyme_Tr_GLYt_h_chl_rev | several | - | Cre01.g041050.t2.1 | -
Tr_h2[h]-[H] | H2 [cytosol] ⇌ h2 [E] | several | - | - | -
Tr_hco3[h]-[H] | Bicarbonate [cytosol] ⇌ hco3 [E] | several | - | - | -
Tr_HCO3(h)thi_h_chl | H+ [E] + hco3 [E] → H+ [H] + hco3 [H] | several | - | - | -
Tr_hcys_L[h]-[H] | L-Homocysteine [cytosol] ⇌ L-Homocysteine [E] | several | - | - | -
Tr_his_L[h]-[H] | L-Histidine [cytosol] → his__L [E] | several | - | - | -
Tr_HISt_h_chl | H+ [E] + his__L [E] + 4.2735 enzyme_Tr_HISt_h_chl → H+ [H] + his__L [H] + 4.2735 enzyme_Tr_HISt_h_chl_rev | several | - | Cre01.g041050.t2.1 | -
Tr_mg2[h]-[H] | Magnesium [cytosol] ⇌ mg2 [E] | several | - | - | -
Tr_MG2t_h_chl | mg2 [E] + 4.2735 enzyme_Tr_MG2t_h_chl ⇌ mg2 [H] + 4.2735 enzyme_Tr_MG2t_h_chl_rev | several | - | Cre17.g719250.t1.1 | -
Tr_nadh[h]-[H] | NADH [E] → NADH [cytosol] | several | - | - | -
Tr_nadph[h]-[H] | NADPH [E] → NADPH [cytosol] | several | - | - | -
Tr_nadp[h]-[H] | NADP+ [cytosol] ⇌ NADP+ [E] | several | - | - | -
Tr_nad[h]-[H] | NAD+ [cytosol] ⇌ NAD+ [E] | several | - | - | -
Tr_nh4[h]-[H] | Ammonium [cytosol] ⇌ Ammonia [E] | several | - | - | -
Tr_no2[h]-[H] | Nitrite [cytosol] ⇌ no2 [E] | several | - | - | -
Tr_NO2t_h_chl | no2 [E] ⇌ no2 [H] | several | - | - | -
NanoG0600_chl | 2 H+ [H] + focc [H] + no2 [H] + 4.2735 enzyme_NanoG0600_chl → H2O [H] + ficc [H] + no [H] + 4.2735 enzyme_NanoG0600_chl_rev | several | - | Cre16.g670950.t1.2 or Cre16.g651050.t1.2 | -
NanoG0341_chl | gal14lac [H] + 2 ficc [H] + 4.2735 enzyme_NanoG0341_chl → 3 H+ [H] + ascor__L [H] + 2 focc [H] + 4.2735 enzyme_NanoG0341_chl_rev | several | - | Cre13.g567100.t1.1 | -
Tr_o2[h]-[H] | O2 [cytosol] ⇌ O2 [E] | several | - | - | -
Tr_pap[h]-[H] | Adenosine 3',5'-bisphosphate [cytosol] ⇌ pap [E] | several | - | - | -
Tr_PAPSPAPthr_c_chl | pap [E] + pa5ps [H] + 4.2735 enzyme_Tr_PAPSPAPthr_c_chl ⇌ pa5ps [E] + pap [H] + 4.2735 enzyme_Tr_PAPSPAPthr_c_chl_rev | several | - | Cre06.g260100.t1.2 | -
Tr_pphn[h]-[H] | Prephenate [cytosol] ⇌ pphn [E] | several | - | - | -
Tr_ser_L[h]-[H] | L-Serine [cytosol] → L-Serine [E] | several | - | - | -
Tr_SERt_h_chl | H+ [E] + L-Serine [E] + 4.2735 enzyme_Tr_SERt_h_chl → H+ [H] + L-Serine [H] + 4.2735 enzyme_Tr_SERt_h_chl_rev | several | - | Cre01.g041050.t2.1 | -
Tr_udpgal[h]-[H] | UDP-galactose [cytosol] ⇌ UDPgalactose [E] | several | - | - | -
Tr_UDPGALt_h_chl | UDPgalactose [E] + 4.2735 enzyme_Tr_UDPGALt_h_chl ⇌ UDPgalactose [H] + 4.2735 enzyme_Tr_UDPGALt_h_chl_rev | several | - | Cre06.g260100.t1.2 | -
NanoG0969_chl | mgdg204(6) [H] + UDPgalactose [H] + 4.2735 enzyme_NanoG0969_chl → H+ [H] + UDP C9H11N2O12P2 [H] + dgdg204(6) [H] + 4.2735 enzyme_NanoG0969_chl_rev | several | - | Cre13.g583600.t1.2 | -
NanoG0971_chl | mgdg205(3) [H] + UDPgalactose [H] + 4.2735 enzyme_NanoG0971_chl → H+ [H] + UDP C9H11N2O12P2 [H] + dgdg205(3) [H] + 4.2735 enzyme_NanoG0971_chl_rev | several | - | Cre13.g583600.t1.2 | -
NanoG0981_chl | dag204(6) [H] + UDPgalactose [H] + 4.2735 enzyme_NanoG0981_chl → H+ [H] + UDP C9H11N2O12P2 [H] + mgdg204(6) [H] + 4.2735 enzyme_NanoG0981_chl_rev | several | - | Cre13.g585301.t1.1 | -
NanoG1703_chl | 2 mgdg204(6) [H] + 4.2735 enzyme_NanoG1703_chl → dag204(6) [H] + dgdg204(6) [H] + 4.2735 enzyme_NanoG1703_chl_rev | several | - | Cre13.g583600.t1.2 | -
dag204_c_chl | dag204(6) [H] → dag204(6) [E] | several | - | - | -
NanoG0983_chl | dag205(3) [H] + UDPgalactose [H] + 4.2735 enzyme_NanoG0983_chl → H+ [H] + UDP C9H11N2O12P2 [H] + mgdg205(3) [H] + 4.2735 enzyme_NanoG0983_chl_rev | several | - | Cre13.g585301.t1.1 | -
NanoG1705_chl | 2 mgdg205(3) [H] + 4.2735 enzyme_NanoG1705_chl → dag205(3) [H] + dgdg205(3) [H] + 4.2735 enzyme_NanoG1705_chl_rev | several | - | Cre13.g583600.t1.2 | -
dag205_c_chl | dag205(3) [H] → dag205(3) [E] | several | - | - | -
NanoG1629_chl | mgdg182 [H] + UDPgalactose [H] + 4.2735 enzyme_NanoG1629_chl → H+ [H] + UDP C9H11N2O12P2 [H] + dgdg182 [H] + 4.2735 enzyme_NanoG1629_chl_rev | several | - | Cre13.g583600.t1.2 | -
NanoG1631_chl | dag182 [H] + UDPgalactose [H] + 4.2735 enzyme_NanoG1631_chl → H+ [H] + UDP C9H11N2O12P2 [H] + mgdg182 [H] + 4.2735 enzyme_NanoG1631_chl_rev | several | - | Cre13.g585301.t1.1 | -
NanoG1701_chl | 2 mgdg182 [H] + 4.2735 enzyme_NanoG1701_chl → dag182 [H] + dgdg182 [H] + 4.2735 enzyme_NanoG1701_chl_rev | several | - | Cre13.g583600.t1.2 | -
dag182_c_chl | dag182 [H] → dag182 [E] | several | - | - | -
@Chl_mgdg226synth_chl | UDPgalactose [H] + dag226(3) [H] + 4.2735 enzyme_@Chl_mgdg226synth_chl → H+ [H] + UDP C9H11N2O12P2 [H] + mgdg226(3) [H] + 4.2735 enzyme_@Chl_mgdg226synth_chl_rev | several | - | Cre13.g585301.t1.1 | -
@Chl_dgdg226synth_chl | 2 mgdg226(3) → dag226(3) + dgdg226(3) | H | - | - | -
@Chl@Pha_dag226_c_chl | dag226(3) [H] → dag226(3) [E] | several | - | - | -
@Chl_mgdg183synth_chl | dag183 [H] + UDPgalactose [H] + 4.2735 enzyme_@Chl_mgdg183synth_chl → H+ [H] + UDP C9H11N2O12P2 [H] + mgdg183 [H] + 4.2735 enzyme_@Chl_mgdg183synth_chl_rev | several | - | Cre13.g585301.t1.1 | -
@Chl_dgdg183synth_chl | 2 mgdg183 → dag183 + dgdg183 | H | - | - | -
dag183_c_chl | dag183 [H] → dag183 [E] | several | - | - | -
Tr_udpg[h]-[H] | UDP-glucose [cytosol] ⇌ udpg [E] | several | - | - | -
Tr_h2o[h]-[H] | H2O [cytosol] ⇌ H2O [E] | several | - | - | -
PSII_Photon_chl | photon [H] → photonPSII [U] | several | - | - | -
S0S1_chl | photonPSII [U] + mn3334 [U] + ptyro [U] + 4.2735 enzyme_S0S1_chl → mn3344 [U] + ptyrr [U] + H+ [U] + 4.2735 enzyme_S0S1_chl_rev | several | - | psbA [ChreCp057] and psbB [ChreCp032] and psbC [ChreCp066] and psbD [ChreCp064] and psbE [ChreCp040] and psbF [ChreCp043] and psbH [ChreCp029] and psbI [ChreCp051] and psbK [ChreCp004] and psbL [ChreCp044] and psbN [ChreCp030] and psbT [ChreCp031] | -
S1S2_chl | photonPSII [U] + ptyro [U] + mn3344 [U] + 4.2735 enzyme_S1S2_chl → ptyrr [U] + mn3444 [U] + 4.2735 enzyme_S1S2_chl_rev | several | - | psbA [ChreCp057] and psbB [ChreCp032] and psbC [ChreCp066] and psbD [ChreCp064] and psbE [ChreCp040] and psbF [ChreCp043] and psbH [ChreCp029] and psbI [ChreCp051] and psbK [ChreCp004] and psbL [ChreCp044] and psbN [ChreCp030] and psbT [ChreCp031] | -
S2S3_chl | photonPSII [U] + ptyro [U] + mn3444 [U] + H2O [U] + 4.2735 enzyme_S2S3_chl → ptyrr [U] + H+ [U] + mn44441 [U] + 4.2735 enzyme_S2S3_chl_rev | several | - | psbA [ChreCp057] and psbB [ChreCp032] and psbC [ChreCp066] and psbD [ChreCp064] and psbE [ChreCp040] and psbF [ChreCp043] and psbH [ChreCp029] and psbI [ChreCp051] and psbK [ChreCp004] and psbL [ChreCp044] and psbN [ChreCp030] and psbT [ChreCp031] | -
S3S4_chl | photonPSII [U] + ptyro [U] + mn44441 [U] + 4.2735 enzyme_S3S4_chl → ptyrr [U] + H+ [U] + mn44442 [U] + 4.2735 enzyme_S3S4_chl_rev | several | - | psbA [ChreCp057] and psbB [ChreCp032] and psbC [ChreCp066] and psbD [ChreCp064] and psbE [ChreCp040] and psbF [ChreCp043] and psbH [ChreCp029] and psbI [ChreCp051] and psbK [ChreCp004] and psbL [ChreCp044] and psbN [ChreCp030] and psbT [ChreCp031] | -
S4S0_chl | H2O [U] + mn44442 [U] + 4.2735 enzyme_S4S0_chl → mn3334 [U] + H+ [U] + O2 [U] + 4.2735 enzyme_S4S0_chl_rev | several | - | psbA [ChreCp057] and psbB [ChreCp032] and psbC [ChreCp066] and psbD [ChreCp064] and psbE [ChreCp040] and psbF [ChreCp043] and psbH [ChreCp029] and psbI [ChreCp051] and psbK [ChreCp004] and psbL [ChreCp044] and psbN [ChreCp030] and psbT [ChreCp031] | -
YZP680_chl | ptyrr [U] + p680o [U] + 4.2735 enzyme_YZP680_chl ⇌ ptyro [U] + p680r [U] + 4.2735 enzyme_YZP680_chl_rev | several | - | psbA [ChreCp057] and psbB [ChreCp032] and psbC [ChreCp066] and psbD [ChreCp064] and psbE [ChreCp040] and psbF [ChreCp043] and psbH [ChreCp029] and psbI [ChreCp051] and psbK [ChreCp004] and psbL [ChreCp044] and psbN [ChreCp030] and psbT [ChreCp031] | -
P680P_chl | p680r [U] + phphtna [U] + 4.2735 enzyme_P680P_chl → p680o [U] + phphtnar [U] + 4.2735 enzyme_P680P_chl_rev | several | - | psbA [ChreCp057] and psbB [ChreCp032] and psbC [ChreCp066] and psbD [ChreCp064] and psbE [ChreCp040] and psbF [ChreCp043] and psbH [ChreCp029] and psbI [ChreCp051] and psbK [ChreCp004] and psbL [ChreCp044] and psbN [ChreCp030] and psbT [ChreCp031] | -
PQA_chl | phphtnar [U] + qao [U] + 4.2735 enzyme_PQA_chl ⇌ phphtna [U] + qar [U] + 4.2735 enzyme_PQA_chl_rev | several | - | psbA [ChreCp057] and psbB [ChreCp032] and psbC [ChreCp066] and psbD [ChreCp064] and psbE [ChreCp040] and psbF [ChreCp043] and psbH [ChreCp029] and psbI [ChreCp051] and psbK [ChreCp004] and psbL [ChreCp044] and psbN [ChreCp030] and psbT [ChreCp031] | -
QAQB1_chl | qar [U] + qbo [U] + 4.2735 enzyme_QAQB1_chl ⇌ qao [U] + qbs [U] + 4.2735 enzyme_QAQB1_chl_rev | several | - | psbA [ChreCp057] and psbB [ChreCp032] and psbC [ChreCp066] and psbD [ChreCp064] and psbE [ChreCp040] and psbF [ChreCp043] and psbH [ChreCp029] and psbI [ChreCp051] and psbK [ChreCp004] and psbL [ChreCp044] and psbN [ChreCp030] and psbT [ChreCp031] | -
QAQB2_chl | qar [U] + qbs [U] + 4.2735 enzyme_QAQB2_chl ⇌ qao [U] + qbr [U] + 4.2735 enzyme_QAQB2_chl_rev | several | - | psbA [ChreCp057] and psbB [ChreCp032] and psbC [ChreCp066] and psbD [ChreCp064] and psbE [ChreCp040] and psbF [ChreCp043] and psbH [ChreCp029] and psbI [ChreCp051] and psbK [ChreCp004] and psbL [ChreCp044] and psbN [ChreCp030] and psbT [ChreCp031] | -
QBPQH2_chl | 2 H+ [H] + qbr [U] + 4.2735 enzyme_QBPQH2_chl ⇌ pqh2 [U] + 4.2735 enzyme_QBPQH2_chl_rev | several | - | psbA [ChreCp057] and psbB [ChreCp032] and psbC [ChreCp066] and psbD [ChreCp064] and psbE [ChreCp040] and psbF [ChreCp043] and psbH [ChreCp029] and psbI [ChreCp051] and psbK [ChreCp004] and psbL [ChreCp044] and psbN [ChreCp030] and psbT [ChreCp031] | -
PQH2R_chl | pqh2 [U] + rispo [U] + 4.2735 enzyme_PQH2R_chl ⇌ 2 H+ [U] + pqh [U] + rispr [U] + 4.2735 enzyme_PQH2R_chl_rev | several | - | petA [ChreCp001] and petB [ChreCp008] and petD [ChreCp002] and petG [ChreCp045] and Cre16.g650100.t1.2 | -
PQRHBP_chl | pqh [U] + hemebpo [U] + 4.2735 enzyme_PQRHBP_chl → pq [U] + hemebpr [U] + 4.2735 enzyme_PQRHBP_chl_rev | several | - | petA [ChreCp001] and petB [ChreCp008] and petD [ChreCp002] and petG [ChreCp045] and Cre16.g650100.t1.2 | -
HBPHBNHCN1_chl | hemebpr [U] + hbncnoo [U] + 4.2735 enzyme_HBPHBNHCN1_chl ⇌ hemebpo [U] + hbncnro [U] + 4.2735 enzyme_HBPHBNHCN1_chl_rev | several | - | petA [ChreCp001] and petB [ChreCp008] and petD [ChreCp002] and petG [ChreCp045] and Cre16.g650100.t1.2 | -
HBPHBNHCN2_chl | hemebpr [U] + hbncnro [U] + 4.2735 enzyme_HBPHBNHCN2_chl ⇌ hemebpo [U] + hbncnrr [U] + 4.2735 enzyme_HBPHBNHCN2_chl_rev | several | - | petA [ChreCp001] and petB [ChreCp008] and petD [ChreCp002] and petG [ChreCp045] and Cre16.g650100.t1.2 | -
HBNHCNPQH2_chl | 2 H+ [H] + pq [U] + hbncnrr [U] + 4.2735 enzyme_HBNHCNPQH2_chl → pqh2 [U] + hbncnoo [U] + 4.2735 enzyme_HBNHCNPQH2_chl_rev | several | - | petA [ChreCp001] and petB [ChreCp008] and petD [ChreCp002] and petG [ChreCp045] and Cre16.g650100.t1.2 | -
CEF_chl | hbncnoo [U] + fnrr [U] + 4.2735 enzyme_CEF_chl → hbncnrr [U] + fnro [U] + 4.2735 enzyme_CEF_chl_rev | several | - | petA [ChreCp001] and petB [ChreCp008] and petD [ChreCp002] and petG [ChreCp045] and Cre16.g650100.t1.2 and Cre14.g626700.t1.2 | -
FDFNR1_chl | fdxr + fnro ⇌ fdxo + fnrs | U | - | - | -
FAFD_chl | far [U] + fdxo [U] + 4.2735 enzyme_FAFD_chl ⇌ fao [U] + fdxr [U] + 4.2735 enzyme_FAFD_chl_rev | several | - | psaA [ChreCp019] and psaB [ChreCp048] and psaC [ChreCp067] and Cre05.g238332.t1.1 and Cre10.g420350.t1.2 and Cre09.g412100.t1.2 and Cre03.g165100.t1.2 and psaJ [ChreCp061] and Cre12.g486300.t1.2 | -
FBFA_chl | fbr [U] + fao [U] + 4.2735 enzyme_FBFA_chl ⇌ fbo [U] + far [U] + 4.2735 enzyme_FBFA_chl_rev | several | - | psaA [ChreCp019] and psaB [ChreCp048] and psaC [ChreCp067] and Cre05.g238332.t1.1 and Cre10.g420350.t1.2 and Cre09.g412100.t1.2 and Cre03.g165100.t1.2 and psaJ [ChreCp061] and Cre12.g486300.t1.2 | -
FXFB_chl | fxr [U] + fbo [U] + 4.2735 enzyme_FXFB_chl ⇌ fxo [U] + fbr [U] + 4.2735 enzyme_FXFB_chl_rev | several | - | psaA [ChreCp019] and psaB [ChreCp048] and psaC [ChreCp067] and Cre05.g238332.t1.1 and Cre10.g420350.t1.2 and Cre09.g412100.t1.2 and Cre03.g165100.t1.2 and psaJ [ChreCp061] and Cre12.g486300.t1.2 | -
A1FX_chl | a1r [U] + fxo [U] + 4.2735 enzyme_A1FX_chl ⇌ a1o [U] + fxr [U] + 4.2735 enzyme_A1FX_chl_rev | several | - | psaA [ChreCp019] and psaB [ChreCp048] and psaC [ChreCp067] and Cre05.g238332.t1.1 and Cre10.g420350.t1.2 and Cre09.g412100.t1.2 and Cre03.g165100.t1.2 and psaJ [ChreCp061] and Cre12.g486300.t1.2 | -
A0A1_chl | a0r [U] + a1o [U] + 4.2735 enzyme_A0A1_chl ⇌ a0o [U] + a1r [U] + 4.2735 enzyme_A0A1_chl_rev | several | - | psaA [ChreCp019] and psaB [ChreCp048] and psaC [ChreCp067] and Cre05.g238332.t1.1 and Cre10.g420350.t1.2 and Cre09.g412100.t1.2 and Cre03.g165100.t1.2 and psaJ [ChreCp061] and Cre12.g486300.t1.2 | -
P700A0_chl | photonPSI [U] + p700r [U] + a0o [U] + 4.2735 enzyme_P700A0_chl → p700o [U] + a0r [U] + 4.2735 enzyme_P700A0_chl_rev | several | - | psaA [ChreCp019] and psaB [ChreCp048] and psaC [ChreCp067] and Cre05.g238332.t1.1 and Cre10.g420350.t1.2 and Cre09.g412100.t1.2 and Cre03.g165100.t1.2 and psaJ [ChreCp061] and Cre12.g486300.t1.2 | -
PCP700_chl | pccu1p [U] + p700o [U] + 4.2735 enzyme_PCP700_chl → pccu2p [U] + p700r [U] + 4.2735 enzyme_PCP700_chl_rev | several | - | psaA [ChreCp019] and psaB [ChreCp048] and psaC [ChreCp067] and Cre05.g238332.t1.1 and Cre10.g420350.t1.2 and Cre09.g412100.t1.2 and Cre03.g165100.t1.2 and psaJ [ChreCp061] and Cre12.g486300.t1.2 | -
CFPC_chl | cytfr + pccu2p → cytfo + pccu1p | U | - | - | -
RISPCF_chl | rispr [U] + cytfo [U] + 4.2735 enzyme_RISPCF_chl ⇌ rispo [U] + cytfr [U] + 4.2735 enzyme_RISPCF_chl_rev | several | - | petA [ChreCp001] and petB [ChreCp008] and petD [ChreCp002] and petG [ChreCp045] and Cre16.g650100.t1.2 | -
FDFNR2_chl | fdxr + fnrs ⇌ fdxo + fnrr | U | - | - | -
FNRNADPH_chl | H+ [H] + NADP+ [H] + fnrr [U] ⇌ NADPH [H] + fnro [U] | several | - | - | -
PQPSII_chl | pq [U] + 4.2735 enzyme_PQPSII_chl ⇌ qbo [U] + 4.2735 enzyme_PQPSII_chl_rev | several | - | psbA [ChreCp057] and psbB [ChreCp032] and psbC [ChreCp066] and psbD [ChreCp064] and psbE [ChreCp040] and psbF [ChreCp043] and psbH [ChreCp029] and psbI [ChreCp051] and psbK [ChreCp004] and psbL [ChreCp044] and psbN [ChreCp030] and psbT [ChreCp031] | -
PSI_Photon_chl | photon [H] → photonPSI [U] | several | - | - | -
Tr_H2O_u_chl | H2O [H] ⇌ H2O [U] | several | - | - | -
Tr_O2_u_chl | O2 [H] ⇌ O2 [U] | several | - | - | -
Tr_co2[h]-[H] | CO2 [cytosol] → CO2 [H] | several | - | - | -
Tr_glycrt[E]-[H] | glycrt [E] ⇌ (R)-Glycerate [cytosol] | several | - | - | -
glycert_c_h_chl | glycrt [E] → glycrt [H] | several | - | - | -
NanoG0888_chl | H2O [H] + NAD+ [H] + D-Glyceraldehyde [H] + 4.2735 enzyme_NanoG0888_chl ⇌ 2 H+ [H] + NADH [H] + glycrt [H] + 4.2735 enzyme_NanoG0888_chl_rev | several | - | Cre12.g500150.t1.1 or Cre12.g520350.t1.2 | -
R01514_h_chl: ATP:(R)-glycerate 3-phosphotransferase | ATP C10H12N5O13P3 + glycrt → ADP C10H12N5O10P2 + 3pg | H | - | - | -
ala-l[h]_chl | L-Alanine [E] → L-Alanine [H] | several | - | - | -
Tr_ala__L[E]-[H] | L-Alanine [E] ⇌ L-Alanine [cytosol] | several | - | - | -
arg-l[h]_chl | arg__L [E] → arg__L [H] | several | - | - | -
Tr_arg__L[E]-[H] | arg__L [E] ⇌ L-Arginine [cytosol] | several | - | - | -
asn-l[h]_chl | asn__L [E] → asn__L [H] | several | - | - | -
Tr_asn__L[E]-[H] | asn__L [E] ⇌ L-Asparagine [cytosol] | several | - | - | -
Tr_pro_h_chl | pro__L [E] → pro__L [H] | several | - | - | -
Tr_pro__L[E]-[H] | pro__L [E] ⇌ L-Proline [cytosol] | several | - | - | -
R00691_h_chl: L-Arogenate hydro-lyase (decarboxylating) | aro__L → H2O + CO2 + L-Phenylalanine | H | - | - | -
NanoG0181_chl | ATP C10H12N5O13P3 [H] + H2O [H] + L-Phenylalanine [H] + 4.2735 enzyme_NanoG0181_chl ⇌ H+ [H] + Diphosphate [H] + AMP C10H12N5O7P [H] + D-phenylalanine [H] + 4.2735 enzyme_NanoG0181_chl_rev | several | - | Cre13.g586000.t1.2 | -
Tr_phe-l_chl | L-Phenylalanine [H] → L-Phenylalanine [E] | several | - | - | -
Tr_phe_L[h]-[H] | L-Phenylalanine [E] → L-Phenylalanine [cytosol] | several | - | - | -
R00732_h_chl: L-arogenate:NAD+ oxidoreductase | NAD+ + aro__L → H+ + NADH + CO2 + L-Tyrosine | H | - | - | -
Tr_tyr-l_chl | L-Tyrosine [H] → L-Tyrosine [E] | several | - | - | -
Tr_tyr_L[h]-[H] | H+ [H] + L-Tyrosine [E] → H+ [cytosol] + L-Tyrosine [cytosol] | several | - | - | -
oleoyl-CoA delta12-desaturase | 2 Ferrocytochrome b5 + 2 H+ + O2 + (9Z)-octadecenoyl-coa ⇌ 2 Ferricytochrome b5 + 2 H2O + (9Z,12Z)-Octadecadienoyl-CoA | cytosol | - | - | -
linoleoyl-CoA delta15-desaturase | 2 Ferrocytochrome b5 + 2 H+ + O2 + (9Z,12Z)-Octadecadienoyl-CoA ⇌ 2 Ferricytochrome b5 + 2 H2O + (9Z,12Z,15Z)-Octadecatrienoyl-CoA | cytosol | - | - | -
alpha-Linolenoyl-CoA delta6-desaturase | 2 Ferrocytochrome b5 + 2 H+ + O2 + (9Z,12Z,15Z)-Octadecatrienoyl-CoA ⇌ 2 Ferricytochrome b5 + 2 H2O + (6Z,9Z,12Z,15Z)-Octadecatetraenoyl-CoA | cytosol | - | - | -
icosapentaenoyl-CoA delta5-desaturase | 2 Ferrocytochrome b5 + 2 H+ + O2 + (8Z,11Z,14Z,17Z)-Icosatetraenoyl-CoA ⇌ 2 Ferricytochrome b5 + 2 H2O + (5Z,8Z,11Z,14Z,17Z)-Icosatetraenoyl-CoA | cytosol | - | - | -
docosapentaenoyl-CoA delta4-desaturase | 2 Ferrocytochrome b5 + 2 H+ + O2 + (7Z,10Z,13Z,16Z,19Z)-Docosapentaenoyl-CoA ⇌ 2 Ferricytochrome b5 + 2 H2O + (4Z,7Z,10Z,13Z,16Z,19Z)-Docosapentaenoyl-CoA | cytosol | - | - | -
Tr_dhacoa[h]-[H] | (4Z,7Z,10Z,13Z,16Z,19Z)-Docosapentaenoyl-CoA [cytosol] ⇌ dhacoa [E] | several | - | - | -
@Chl@Pha_Tr_dhacoa[h]_chl | dhacoa [E] → dhacoa [H] | several | - | - | -
@Chl_dhag3psynth_chl | glyl3p [H] + dhacoa [H] + 4.2735 enzyme_@Chl_dhag3psynth_chl → CoA [H] + dhag3p [H] + 4.2735 enzyme_@Chl_dhag3psynth_chl_rev | several | - | Cre06.g273250.t1.2 or Cre02.g143000.t1.2 | -
@Chl_R02241_c226_h_chl | dhacoa [H] + dhag3p [H] + 4.2735 enzyme_@Chl_R02241_c226_h_chl → CoA [H] + pa226 [H] + 4.2735 enzyme_@Chl_R02241_c226_h_chl_rev | several | - | Cre01.g000300.t1.1 or Cre09.g398289.t1.1 or Cre17.g699100.t1.1 | -
@Chl_dg226synth_chl | H2O [H] + pa226 [H] + 4.2735 enzyme_@Chl_dg226synth_chl → Phosphate [H] + dag226(3) [H] + 4.2735 enzyme_@Chl_dg226synth_chl_rev | several | - | Cre05.g230900.t1.1 | -
Tr_c205(3)coa[h]-[H] | (5Z,8Z,11Z,14Z,17Z)-Icosatetraenoyl-CoA [cytosol] ⇌ c205(3)coa [E] | several | - | - | -
c205(3)coa_h_chl | c205(3)coa [E] → c205(3)coa [H] | several | - | - | -
NanoG1002_chl | glyl3p + c205(3)coa → CoA + 1eicos58111417eg3p | H | - | - | -
R02241_c205_h_chl: 1-acylglycerol-3-phosphate O-acyltransferase | c205(3)coa + 1eicos58111417eg3p ⇌ CoA + pa205 | H | - | - | -
NanoG0910_chl | H2O [H] + pa205 [H] + 4.2735 enzyme_NanoG0910_chl → Phosphate [H] + dag205(3) [H] + 4.2735 enzyme_NanoG0910_chl_rev | several | - | Cre05.g230900.t1.1 | -
3OACOAS22: 3-oxoacyl-CoA synthase (22:5) | Malonyl-CoA + (5Z,8Z,11Z,14Z,17Z)-Icosatetraenoyl-CoA ⇌ CO2 + CoA + 3oodcoa22 | cytosol | - | - | -
3OACOAR22: 3-oxoacyl-CoA reductase (22:5) | H+ + NADPH + 3oodcoa22 ⇌ NADP+ + 3hodcoa22 | cytosol | - | - | -
ECOAH822: 3-hydroxyacyl-CoA dehydratase (22:5) | 3hodcoa22 ⇌ H2O + od2coa22 | cytosol | - | - | -
ECOAR22: trans-2-enoyl-CoA reductase (22:5) | H+ + NADPH + od2coa22 ⇌ NADP+ + (7Z,10Z,13Z,16Z,19Z)-Docosapentaenoyl-CoA | cytosol | - | - | -
3OACOAS20: 3-oxoacyl-CoA synthase (20:4) | Malonyl-CoA + (6Z,9Z,12Z,15Z)-Octadecatetraenoyl-CoA ⇌ CO2 + CoA + 3oodcoa20 | cytosol | - | - | -
3OACOAR20: 3-oxoacyl-CoA reductase (20:4) | H+ + NADPH + 3oodcoa20 ⇌ NADP+ + 3hodcoa20 | cytosol | - | - | -
ECOAH820: 3-hydroxyacyl-CoA dehydratase (20:4) | 3hodcoa20 ⇌ H2O + od2coa20 | cytosol | - | - | -
ECOAR20: trans-2-enoyl-CoA reductase (20:4) | H+ + NADPH + od2coa20 ⇌ NADP+ + (8Z,11Z,14Z,17Z)-Icosatetraenoyl-CoA | cytosol | - | - | -
Tr_c204(6)coa[h]-[H] | (8Z,11Z,14Z,17Z)-Icosatetraenoyl-CoA [cytosol] ⇌ c204(6)coa [E] | several | - | - | -
c204(6)coa_h_chl | c204(6)coa [E] → c204(6)coa [H] | several | - | - | -
NanoG1000_chl | glyl3p + c204(6)coa → CoA + 1eicos581114eg6p | H | - | - | -
R02241_c204_h_chl: 1-acylglycerol-3-phosphate O-acyltransferase | c204(6)coa + 1eicos581114eg6p ⇌ CoA + pa204 | H | - | - | -
NanoG0908_chl | H2O [H] + pa204 [H] + 4.2735 enzyme_NanoG0908_chl → Phosphate [H] + dag204(6) [H] + 4.2735 enzyme_NanoG0908_chl_rev | several | - | Cre05.g230900.t1.1 | -
Tr_c183(3)coa[h]-[H] | (9Z,12Z,15Z)-Octadecatrienoyl-CoA [cytosol] ⇌ c183(3)coa [E] | several | - | - | -
c183coa_h_chl | c183(3)coa [E] → c183(3)coa [H] | several | - | - | -
NanoG0998_chl | glyl3p + c183(3)coa → CoA + 1odec91215eg3p | H | - | - | -
R02241_c183_h_chl: 1-acylglycerol-3-phosphate O-acyltransferase | c183(3)coa + 1odec91215eg3p ⇌ CoA + pa183 | H | - | - | -
NanoG0904_chl | H2O [H] + pa183 [H] + 4.2735 enzyme_NanoG0904_chl → Phosphate [H] + dag183 [H] + 4.2735 enzyme_NanoG0904_chl_rev | several | - | Cre05.g230900.t1.1 | -
Tr_c182coa[h]-[H] | (9Z,12Z)-Octadecadienoyl-CoA [cytosol] ⇌ c182coa [E] | several | - | - | -
c182coa_h_chl | c182coa [E] → c182coa [H] | several | - | - | -
NanoG0996_chl | glyl3p + c182coa → CoA + 1odec912eg3p | H | - | - | -
R02241_c182_h_chl: 1-acylglycerol-3-phosphate O-acyltransferase | c182coa + 1odec912eg3p ⇌ CoA + pa182 | H | - | - | -
NanoG0902_chl | H2O [H] + pa182 [H] + 4.2735 enzyme_NanoG0902_chl → Phosphate [H] + dag182 [H] + 4.2735 enzyme_NanoG0902_chl_rev | several | - | Cre05.g230900.t1.1 | -
@Chl_COAts_s_chl | CoA [H] → CoA [compartment S] | several | - | - | -
@Chl_H2Ots_s_chl | H2O [H] → H2O [compartment S] | several | - | - | -
@Chl_Hts_s_chl | H+ [H] → H+ [compartment S] | several | - | - | -
@Chl_NADHts_s_chl | NADH [H] → NADH [compartment S] | several | - | - | -
@Chl_NADPHts_s_chl | NADPH [H] → NADPH [compartment S] | several | - | - | -
@Chl_NADPts_s_chl | NADP+ [H] → NADP+ [compartment S] | several | - | - | -
@Chl_NADts_s_chl | NAD+ [H] → NAD+ [compartment S] | several | - | - | -
@Chl_eyephot_s_chl | photon [H] → photon [compartment S] | several | - | - | -
Tr_gtp[h]-[H] | GTP [cytosol] ⇌ GTP C10H12N5O14P3 [H] | several | - | - | -
Tr_sqdg18111Z160[h]-[H] | Sulfoquinovosyldiacylglycerol (1-(11Z)-octadecenoyl,2-hexadecanoyl, 18:1(11Z)/16:0) [chloroplast] ⇌ sqdg181160 [H] | several | - | - | -
Tr_sqdg1819Z160[h]-[H] | Sulfoquinovosyldiacylglycerol (1-(9Z)-octadecenoyl,2-hexadecanoyl, 18:1(9Z)/16:0) [chloroplast] ⇌ sqdg181160 [H] | several | - | - | -
cplxForm_x(2) | protein_Cre10.g451950.t1.2 → cplx_x(2) | several | - | - | -
enzymeForm_AAT_cplx_x(2) | 1.11163 cplx_x(2) → enzyme_AAT | several | - | - | -
enzymeForm_AAT_rev_cplx_x(2) | 1.11163 cplx_x(2) → enzyme_AAT_rev | several | - | - | -
enzymeForm_ALAAT_cplx_x(2) | 1.11163 cplx_x(2) → enzyme_ALAAT | several | - | - | -
enzymeForm_ALAAT_rev_cplx_x(2) | 1.11163 cplx_x(2) → enzyme_ALAAT_rev | several | - | - | -
enzymeForm_GLYTA_cplx_x(2) | 1.11163 cplx_x(2) → enzyme_GLYTA | several | - | - | -
enzymeForm_GLYTA_rev_cplx_x(2) | 1.11163 cplx_x(2) → enzyme_GLYTA_rev | several | - | - | -
cplxForm_x(1) | protein_Cre06.g284700.t1.2 → cplx_x(1) | several | - | - | -
enzymeForm_AAT_cplx_x(1) | 1.12308 cplx_x(1) → enzyme_AAT | several | - | - | -
enzymeForm_AAT_rev_cplx_x(1) | 1.12308 cplx_x(1) → enzyme_AAT_rev | several | - | - | -
enzymeForm_ALAAT_cplx_x(1) | 1.12308 cplx_x(1) → enzyme_ALAAT | several | - | - | -
enzymeForm_ALAAT_rev_cplx_x(1) | 1.12308 cplx_x(1) → enzyme_ALAAT_rev | several | - | - | -
enzymeForm_GLYTA_cplx_x(1) | 1.12308 cplx_x(1) → enzyme_GLYTA | several | - | - | -
enzymeForm_GLYTA_rev_cplx_x(1) | 1.12308 cplx_x(1) → enzyme_GLYTA_rev | several | - | - | -
cplxForm_x(3) | protein_Cre02.g143200.t1.1 → cplx_x(3) | several | - | - | -
enzymeForm_ALATLm_cplx_x(3) | 0.635509 cplx_x(3) → enzyme_ALATLm | several | - | - | -
enzymeForm_ALATLm_rev_cplx_x(3) | 0.635509 cplx_x(3) → enzyme_ALATLm_rev | several | - | - | -
enzymeForm_ALATL_cplx_x(3) | 0.635509 cplx_x(3) → enzyme_ALATL | several | - | - | -
enzymeForm_ALATL_rev_cplx_x(3) | 0.635509 cplx_x(3) → enzyme_ALATL_rev | several | - | - | -
cplxForm_x(4) | protein_Cre08.g368900.t1.2 → cplx_x(4) | several | - | - | -
enzymeForm_ALATLm_cplx_x(4) | 1.02472 cplx_x(4) → enzyme_ALATLm | several | - | - | -
enzymeForm_ALATLm_rev_cplx_x(4) | 1.02472 cplx_x(4) → enzyme_ALATLm_rev | several | - | - | -
cplxForm_x(5) | protein_Cre08.g368900.t2.1 → cplx_x(5) | several | - | - | -
enzymeForm_ALATLm_cplx_x(5) | 0.740073 cplx_x(5) → enzyme_ALATLm | several | - | - | -
enzymeForm_ALATLm_rev_cplx_x(5) | 0.740073 cplx_x(5) → enzyme_ALATLm_rev | several | - | - | -
cplxForm_x(6) | protein_Cre03.g193800.t1.1 → cplx_x(6) | several | - | - | -
enzymeForm_ASNTLm_cplx_x(6) | 1.14529 cplx_x(6) → enzyme_ASNTLm | several | - | - | -
enzymeForm_ASNTLm_rev_cplx_x(6) | 1.14529 cplx_x(6) → enzyme_ASNTLm_rev | several | - | - | -
enzymeForm_ASNTL_cplx_x(6) | 1.14529 cplx_x(6) → enzyme_ASNTL | several | - | - | -
enzymeForm_ASNTL_rev_cplx_x(6) | 1.14529 cplx_x(6) → enzyme_ASNTL_rev | several | - | - | -
cplxForm_x(7) | protein_Cre12.g528450.t1.2 → cplx_x(7) | several | - | - | -
enzymeForm_ASPO_cplx_x(7) | 0.937947 cplx_x(7) → enzyme_ASPO | several | - | - | -
enzymeForm_ASPO_rev_cplx_x(7) | 0.937947 cplx_x(7) → enzyme_ASPO_rev | several | - | - | -
enzymeForm_ASPOm_cplx_x(7) | 0.937947 cplx_x(7) → enzyme_ASPOm | several | - | - | -
enzymeForm_ASPOm_rev_cplx_x(7) | 0.937947 cplx_x(7) → enzyme_ASPOm_rev | several | - | - | -
enzymeForm_ASPO2m_cplx_x(7) | 0.937947 cplx_x(7) → enzyme_ASPO2m | several | - | - | -
enzymeForm_ASPO2m_rev_cplx_x(7) | 0.937947 cplx_x(7) → enzyme_ASPO2m_rev | several | - | - | -
cplxForm_x(9) | protein_Cre09.g390986.t1.1 → cplx_x(9) | several | - | - | -
enzymeForm_ASPTLm_cplx_x(9) | 0.96519 cplx_x(9) → enzyme_ASPTLm | several | - | - | -
enzymeForm_ASPTLm_rev_cplx_x(9) | 0.96519 cplx_x(9) → enzyme_ASPTLm_rev | several | - | - | -
cplxForm_x(8) | protein_Cre06.g279150.t1.2 → cplx_x(8) | several | - | - | -
enzymeForm_ASPTLm_cplx_x(8) | 1.07761 cplx_x(8) → enzyme_ASPTLm | several | - | - | -
enzymeForm_ASPTLm_rev_cplx_x(8) | 1.07761 cplx_x(8) → enzyme_ASPTLm_rev | several | - | - | -
enzymeForm_ASPTL_cplx_x(8) | 1.07761 cplx_x(8) → enzyme_ASPTL | several | - | - | -
enzymeForm_ASPTL_rev_cplx_x(8) | 1.07761 cplx_x(8) → enzyme_ASPTL_rev | several | - | - | -
cplxForm_x(11) | protein_Cre17.g747297.t1.1 → cplx_x(11) | several | - | - | -
enzymeForm_ALATAH_cplx_x(11) | 2.54968 cplx_x(11) → enzyme_ALATAH | several | - | - | -
enzymeForm_ALATAH_rev_cplx_x(11) | 2.54968 cplx_x(11) → enzyme_ALATAH_rev | several | - | - | -
enzymeForm_ASNTAH_cplx_x(11) | 2.54968 cplx_x(11) → enzyme_ASNTAH | several | - | - | -
enzymeForm_ASNTAH_rev_cplx_x(11) | 2.54968 cplx_x(11) → enzyme_ASNTAH_rev | several | - | - | -
enzymeForm_ASPTAH_cplx_x(11) | 2.54968 cplx_x(11) → enzyme_ASPTAH | several | - | - | -